Metabolic pathways - Streptococcus infantarius subsp. infantarius (part 3 of 4)
KEGG pathway sif01100
Organism: Streptococcus infantarius subsp. infantarius (Prokaryotes > Bacteria > Bacilli > Streptococcus)
Derived from the reference map by orthology, which does not show that the pathway is active here.

Isoleucine biosynthesis, pyruvate => 2-oxobutanoate (module M00535, partly present)
(2) (R)-2-Methylmalate <=> 2-Methylmaleate. (R)-2-Methylmalate <=> 2-Methylmaleate + H2O (R03896, EC 4.2.1.35). Catalysed by 3-isopropylmalate/(R)-2-methylmalate dehydratase large subunit: leuC; 3-isopropylmalate/(R)-2-methylmalate dehydratase small subunit: leuD.
(3) 2-Methylmaleate <=> D-erythro-3-Methylmalate. 2-Methylmaleate + H2O <=> D-erythro-3-Methylmalate (R03898, EC 4.2.1.35). Catalysed by 3-isopropylmalate/(R)-2-methylmalate dehydratase large subunit: leuC; 3-isopropylmalate/(R)-2-methylmalate dehydratase small subunit: leuD.
(4) D-erythro-3-Methylmalate <=> 2-Oxobutanoate. 2-Oxobutanoate + CO2 + NADH + H+ <=> D-erythro-3-Methylmalate + NAD+ (R00994, EC 1.1.1.85). Catalysed by 3-isopropylmalate dehydrogenase: leuB.

Cysteine biosynthesis, methionine => cysteine (module M00609, partly present)
(1) L-Methionine <=> S-Adenosyl-L-methionine. Orthophosphate + Diphosphate + S-Adenosyl-L-methionine <=> ATP + L-Methionine + H2O (R00177, EC 2.5.1.6). Catalysed by S-adenosylmethionine synthetase: metK (Sinf_0599).
(2) S-Adenosyl-L-methionine <=> S-Adenosyl-L-homocysteine. Reaction R10404. No gene is listed for this step.
(3) S-Adenosyl-L-homocysteine <=> S-Ribosyl-L-homocysteine. S-Adenosyl-L-homocysteine + H2O <=> S-Ribosyl-L-homocysteine + Adenine (R00194, EC 3.2.2.9). Catalysed by adenosylhomocysteine nucleosidase: mtn (Sinf_1459).
(4) S-Ribosyl-L-homocysteine <=> L-Homocysteine. S-Ribosyl-L-homocysteine <=> (S)-4,5-Dihydroxypentane-2,3-dione + L-Homocysteine (R01291, EC 4.4.1.21). Catalysed by S-ribosylhomocysteine lyase: luxS (Sinf_0396).
(5) L-Homocysteine <=> L-Cystathionine. Reaction R10305. No gene is listed for this step.
(6) L-Cystathionine <=> L-Cysteine. Reaction R01001. No gene is listed for this step.

Glutathione biosynthesis, glutamate => glutathione (module M00118, partly present)
(1) L-Glutamate <=> gamma-L-Glutamyl-L-cysteine. ATP + L-Glutamate + L-Cysteine <=> ADP + Orthophosphate + gamma-L-Glutamyl-L-cysteine (R00894, EC 6.3.2.2). Catalysed by glutamate---cysteine ligase: Sinf_1855.
(2) gamma-L-Glutamyl-L-cysteine <=> Glutathione. ATP + gamma-L-Glutamyl-L-cysteine + Glycine <=> ADP + Orthophosphate + Glutathione (R00497, EC 6.3.2.3). Catalysed by glutamate---cysteine ligase / glutathione synthase: Sinf_1855.

Further reactions
3-Oxopropanoate <=> 3-Hydroxypropanoate. 3-Hydroxypropanoate + NADP+ <=> 3-Oxopropanoate + NADPH + H+ (R09289, EC 1.1.1.-). Catalysed by 3-hydroxy acid dehydrogenase / malonic semialdehyde reductase: Sinf_0828.
2-Hydroxymuconate <=> gamma-Oxalocrotonate (R03966, EC 5.3.2.6). Catalysed by 4-oxalocrotonate tautomerase: xylM (Sinf_0835).
Acetaldehyde <=> Acetyl-CoA. Acetaldehyde + CoA + NAD+ <=> Acetyl-CoA + NADH + H+ (R00228, EC 1.2.1.10). Catalysed by acetaldehyde dehydrogenase / alcohol dehydrogenase: Sinf_0222.
2-Hydroxy-5-methyl-cis,cis-muconate <=> 2-Oxo-5-methyl-cis-muconate (R05389, EC 5.3.2.6). Catalysed by 4-oxalocrotonate tautomerase: xylM.
Phosphoenolpyruvate <=> Oxaloacetate. Orthophosphate + Oxaloacetate <=> H2O + Phosphoenolpyruvate + CO2 (R00345, EC 4.1.1.31). Catalysed by phosphoenolpyruvate carboxylase: ppc (Sinf_1334).
2-Oxoglutarate <=> L-Glutamate. L-Glutamate + NADP+ + H2O <=> 2-Oxoglutarate + Ammonia + NADPH + H+ (R00248, EC 1.4.1.13, 1.4.1.4). Catalysed by glutamate dehydrogenase (NADP+): gdhA (Sinf_1118); glutamate synthase (NADPH) large chain: gltA (Sinf_1699); glutamate synthase (NADPH) small chain: gltB (Sinf_1698).
5'-Methylthioadenosine <=> 5-Methylthio-D-ribose. 5'-Methylthioadenosine + H2O <=> Adenine + 5-Methylthio-D-ribose (R01401, EC 3.2.2.9). Catalysed by adenosylhomocysteine nucleosidase: mtn.
5-Oxopentanoate <=> Glutarate. 5-Oxopentanoate + NAD+ + H2O <=> Glutarate + NADH + H+ (R02401, EC 1.2.1.20). Catalysed by succinate-semialdehyde dehydrogenase / glutarate-semialdehyde dehydrogenase: Sinf_0693.
D-Glycerate <=> 2-Phospho-D-glycerate. D-Glycerate + ATP <=> 2-Phospho-D-glycerate + ADP (R08572, EC 2.7.1.165). Catalysed by glycerate 2-kinase: glxK (Sinf_1269).
alpha-D-Glucose 6-phosphate <=> beta-D-Glucose 6-phosphate (R02739, EC 5.3.1.9). Catalysed by glucose-6-phosphate isomerase: pgi.
L-Glutamate <=> L-Glutamyl-tRNA(Glu). tRNA(Glu) + L-Glutamate + ATP <=> L-Glutamyl-tRNA(Glu) + Diphosphate + AMP (R05578, EC 6.1.1.24). Catalysed by nondiscriminating glutamyl-tRNA synthetase: gltX (Sinf_1827).
2-Phosphoglycolate <=> Glycolate. 2-Phosphoglycolate + H2O <=> Glycolate + Orthophosphate (R01334, EC 3.1.3.18). Catalysed by phosphoglycolate phosphatase: Sinf_1942.
Glycine <=> Ammonia. Glycine + Tetrahydrofolate + NAD+ <=> 5,10-Methylenetetrahydrofolate + Ammonia + CO2 + NADH + H+ (R01221, EC 1.4.1.27). Catalysed by dihydrolipoyl dehydrogenase: Sinf_0851.
Guanosine <=> alpha-D-Ribose 1-phosphate. Guanosine + Orthophosphate <=> Guanine + alpha-D-Ribose 1-phosphate (R02147, EC 2.4.2.1). Catalysed by purine-nucleoside phosphorylase: punA (Sinf_0705); purine-nucleoside phosphorylase: deoD (Sinf_0708).
Adenylyl-[sulfur-carrier protein] <=> Thiocarboxy-[sulfur-carrier protein]. [Enzyme]-S-sulfanylcysteine + Adenylyl-[sulfur-carrier protein] + Reduced acceptor <=> AMP + Thiocarboxy-[sulfur-carrier protein] + [Enzyme]-cysteine + Acceptor (R07461, EC 2.8.1.4). Catalysed by tRNA uracil 4-sulfurtransferase: thiI (Sinf_1163).
4-Amino-5-hydroxymethyl-2-methylpyrimidine diphosphate + 2-(2-Carboxy-4-methylthiazol-5-yl)ethyl phosphate <=> Thiamin monophosphate. 4-Amino-5-hydroxymethyl-2-methylpyrimidine diphosphate + 2-(2-Carboxy-4-methylthiazol-5-yl)ethyl phosphate <=> Thiamin monophosphate + Diphosphate + CO2 (R10712, EC 2.5.1.3). Catalysed by thiamine-phosphate pyrophosphorylase: thiE.
Oxaloacetate + Propanoyl-CoA <=> 2-Methylcitrate. 2-Methylcitrate + CoA <=> Propanoyl-CoA + Oxaloacetate + H2O (R00931, EC 2.3.3.5). Catalysed by 2-methylcitrate synthase: citA.
(Z)-But-2-ene-1,2,3-tricarboxylate <=> (2S,3R)-3-Hydroxybutane-1,2,3-tricarboxylate. (2S,3R)-3-Hydroxybutane-1,2,3-tricarboxylate <=> (Z)-But-2-ene-1,2,3-tricarboxylate + H2O (R04425, EC 4.2.1.99). Catalysed by aconitate hydratase A / 2-methylisocitrate dehydratase: citB.
L-Leucine <=> 4-Methyl-2-oxopentanoate. L-Leucine + 2-Oxoglutarate <=> 4-Methyl-2-oxopentanoate + L-Glutamate (R01090, EC 2.6.1.42). Catalysed by branched-chain amino acid aminotransferase: ilvE.
Enzyme N6-(dihydrolipoyl)lysine <=> Enzyme N6-(lipoyl)lysine. Enzyme N6-(dihydrolipoyl)lysine + NAD+ <=> Enzyme N6-(lipoyl)lysine + NADH + H+ (R07618, EC 1.8.1.4). Catalysed by dihydrolipoyl dehydrogenase: Sinf_0851.
D-Fructose 6-phosphate <=> D-Mannose 6-phosphate. D-Mannose 6-phosphate <=> D-Fructose 6-phosphate (R00772, EC 5.3.1.8). Catalysed by mannose-6-phosphate isomerase: manA (Sinf_0171).
D-Glyceraldehyde 3-phosphate + Pyruvate <=> 1-Deoxy-D-xylulose 5-phosphate. Pyruvate + D-Glyceraldehyde 3-phosphate <=> 1-Deoxy-D-xylulose 5-phosphate + CO2 (R05636, EC 2.2.1.7). Catalysed by 1-deoxy-D-xylulose-5-phosphate synthase: Sinf_1132.
4-(Cytidine 5'-diphospho)-2-C-methyl-D-erythritol <=> 2-Phospho-4-(cytidine 5'-diphospho)-2-C-methyl-D-erythritol. 4-(Cytidine 5'-diphospho)-2-C-methyl-D-erythritol + ATP <=> 2-Phospho-4-(cytidine 5'-diphospho)-2-C-methyl-D-erythritol + ADP (R05634, EC 2.7.1.148). Catalysed by 4-diphosphocytidyl-2-C-methyl-D-erythritol kinase: ispE (Sinf_0075).
Pyruvate <=> L-Alanine. L-Alanine + 2-Oxoglutarate <=> Pyruvate + L-Glutamate (R00258, EC 2.6.1.2). Catalysed by alanine-synthesizing transaminase: Sinf_1602.
Anthraniloyl-CoA <=> 2-Methylquinolin-4-ol. Anthraniloyl-CoA + 2 Malonyl-CoA <=> 2-Methylquinolin-4-ol + 3 CO2 + 3 CoA (R12049, EC 2.3.1.-). Catalysed by acyl carrier protein: Sinf_0025, acpA (Sinf_0316).
Indoleglycerol phosphate <=> Indole. Indoleglycerol phosphate <=> Indole + D-Glyceraldehyde 3-phosphate (R02340, EC 4.2.1.20). Catalysed by tryptophan synthase alpha chain: trpA; tryptophan synthase beta chain: trpB.
5,10-Methylenetetrahydrofolate <=> 5-Methyltetrahydrofolate. 5-Methyltetrahydrofolate + NAD+ <=> 5,10-Methylenetetrahydrofolate + NADH + H+ (R07168, EC 1.5.1.54). Catalysed by methionine synthase / methylenetetrahydrofolate reductase (NADH): Sinf_1133.
2-Oxo-3-hydroxy-4-phosphobutanoate <=> O-Phospho-4-hydroxy-L-threonine. O-Phospho-4-hydroxy-L-threonine + 2-Oxoglutarate <=> 2-Oxo-3-hydroxy-4-phosphobutanoate + L-Glutamate (R05085, EC 2.6.1.52). Catalysed by phosphoserine aminotransferase: serC.
D-Glyceraldehyde 3-phosphate <=> 3-Phospho-D-glycerate. D-Glyceraldehyde 3-phosphate + NADP+ + H2O <=> 3-Phospho-D-glycerate + NADPH + H+ (R01058, EC 1.2.1.9). Catalysed by glyceraldehyde-3-phosphate dehydrogenase (NADP+): gapN (Sinf_0586).
Adenosine <=> Inosine. Adenosine + H2O <=> Inosine + Ammonia (R01560, EC 3.5.4.4). Catalysed by adenosine deaminase: Sinf_1293.
Inosine <=> Hypoxanthine. Inosine + Orthophosphate <=> Hypoxanthine + alpha-D-Ribose 1-phosphate (R01863, EC 2.4.2.1). Catalysed by purine-nucleoside phosphorylase: punA; purine-nucleoside phosphorylase: deoD.
Thiamin monophosphate <=> Thiamine. Thiamin monophosphate + H2O <=> Thiamine + Orthophosphate (R02135, EC 3.1.3.100). Catalysed by ribosome biogenesis GTPase / thiamine phosphate phosphatase: Sinf_1714.
Thiamine <=> Thiamin diphosphate. ATP + Thiamine <=> AMP + Thiamin diphosphate (R00619, EC 2.7.6.2). Catalysed by thiamine pyrophosphokinase: thiN (Sinf_1712).
L-Threonine <=> 2-Oxobutanoate. L-Threonine <=> 2-Oxobutanoate + Ammonia (R00996, EC 4.3.1.19). Catalysed by threonine dehydratase: ilvA (Sinf_0291).
7,8-Dihydroneopterin 3'-triphosphate <=> 6-Pyruvoyltetrahydropterin. 7,8-Dihydroneopterin 3'-triphosphate <=> 6-Pyruvoyltetrahydropterin + Triphosphate (R04286, EC 4.2.3.12). Catalysed by 6-pyruvoyltetrahydropterin/6-carboxytetrahydropterin synthase: Sinf_1122.
Ammonia <=> L-Glutamine. ATP + L-Glutamate + Ammonia <=> ADP + Orthophosphate + L-Glutamine (R00253, EC 6.3.1.2). Catalysed by glutamine synthetase: glnA (Sinf_1700).
N-Acetylornithine <=> L-Ornithine. N-Acetylornithine + L-Glutamate <=> L-Ornithine + N-Acetyl-L-glutamate (R02282, EC 2.3.1.35). Catalysed by glutamate N-acetyltransferase / amino-acid N-acetyltransferase: argJ.
L-Aspartate <=> beta-Alanine. L-Aspartate <=> beta-Alanine + CO2 (R00489, EC 4.1.1.11). Catalysed by aspartate 1-decarboxylase: panD (Sinf_0172).
O-Phospho-L-homoserine <=> L-Threonine. O-Phospho-L-homoserine + H2O <=> L-Threonine + Orthophosphate (R01466, EC 4.2.3.1). Catalysed by threonine synthase: thrC (Sinf_0043).
L-Serine <=> Pyruvate. L-Serine <=> Pyruvate + Ammonia (R00220, EC 4.3.1.17, 4.3.1.19). Catalysed by L-serine dehydratase: sdaB (Sinf_1940), sdaA (Sinf_1941); threonine dehydratase: ilvA.
Decaprenol phosphate + UDP-N-acetyl-D-glucosamine <=> GlcNAc-pyrophosphoryldecaprenol. UDP-N-acetyl-D-glucosamine + Decaprenol phosphate <=> UMP + GlcNAc-pyrophosphoryldecaprenol (R12075, EC 2.7.8.35). Catalysed by UDP-GlcNAc:undecaprenyl-phosphate/decaprenyl-phosphate GlcNAc-1-phosphate transferase: Sinf_0298.
1D-myo-Inositol 3-phosphate <=> myo-Inositol. 1D-myo-Inositol 3-phosphate + H2O <=> myo-Inositol + Orthophosphate (R01187, EC 3.1.3.25). Catalysed by myo-inositol-1(or 4)-monophosphatase: Sinf_0996.
Dihydrolipoylprotein <=> Lipoylprotein. Dihydrolipoylprotein + NAD+ <=> Lipoylprotein + NADH + H+ (R03815, EC 1.8.1.4). Catalysed by dihydrolipoyl dehydrogenase: Sinf_0851.
1-Acyl-sn-glycerol 3-phosphate <=> Phosphatidate. Phosphatidate + CoA <=> 1-Acyl-sn-glycerol 3-phosphate + Acyl-CoA (R02241, EC 2.3.1.51). Catalysed by 1-acyl-sn-glycerol-3-phosphate acyltransferase: Sinf_0540.
(S)-1-Pyrroline-5-carboxylate <=> L-Proline. L-Proline + NAD+ <=> (S)-1-Pyrroline-5-carboxylate + NADH + H+ (R01248, EC 1.5.1.2). Catalysed by pyrroline-5-carboxylate reductase: proI.
Succinate semialdehyde <=> Succinate. Succinate semialdehyde + NAD+ + H2O <=> Succinate + NADH + H+ (R00713, EC 1.2.1.16). Catalysed by succinate-semialdehyde dehydrogenase / glutarate-semialdehyde dehydrogenase: Sinf_0693.
Succinate semialdehyde <=> Succinate. Succinate semialdehyde + NADP+ + H2O <=> Succinate + NADPH + H+ (R00714, EC 1.2.1.16, 1.2.1.79). Catalysed by succinate-semialdehyde dehydrogenase / glutarate-semialdehyde dehydrogenase: Sinf_0693.
Phosphatidate <=> CDP-diacylglycerol. CTP + Phosphatidate <=> Diphosphate + CDP-diacylglycerol (R01799, EC 2.7.7.41). Catalysed by phosphatidate cytidylyltransferase: cdsA (Sinf_0212).
L-Arogenate <=> L-Phenylalanine. L-Arogenate <=> L-Phenylalanine + H2O + CO2 (R00691, EC 4.2.1.51). Catalysed by prephenate dehydratase: pheA.
Starch <=> D-Glucose 1-phosphate. Starch + Orthophosphate <=> Amylose + D-Glucose 1-phosphate (R02111, EC 2.4.1.1). Catalysed by 4-alpha-glucanotransferase: malQ (Sinf_1210).
D-Glucose 1-phosphate <=> D-Glucose 6-phosphate (R08639, EC 5.4.2.2). Catalysed by phosphoglucomutase: pgm.
UDP-alpha-D-galactose <=> UDP-alpha-D-galactofuranose (R00505, EC 5.4.99.9). Catalysed by UDP-galactopyranose mutase: Sinf_0727.
D-Ribose 5-phosphate <=> 5-Phospho-alpha-D-ribose 1-diphosphate. ATP + D-Ribose 5-phosphate <=> AMP + 5-Phospho-alpha-D-ribose 1-diphosphate (R01049, EC 2.7.6.1). Catalysed by ribose-phosphate pyrophosphokinase: prs (Sinf_0021), prs (Sinf_0822).
D-Ribose 5-phosphate + D-Glyceraldehyde 3-phosphate + L-Glutamine <=> Pyridoxal phosphate. D-Ribose 5-phosphate + D-Glyceraldehyde 3-phosphate + L-Glutamine <=> Pyridoxal phosphate + L-Glutamate + 3 H2O + Orthophosphate (R10089, EC 4.3.3.6). Catalysed by pyridoxal 5'-phosphate synthase pdxS subunit: pdxS (Sinf_1022); pyridoxal 5'-phosphate synthase pdxT subunit: Sinf_1021.
2-Oxoadipate <=> Glutaryl-CoA. 2-Oxoadipate + CoA + NAD+ <=> Glutaryl-CoA + CO2 + NADH + H+ (R01933, EC 1.2.1.-). Catalysed by dihydrolipoyl dehydrogenase: Sinf_0851.
Malonyl-[acyl-carrier protein] + Hexadecanoyl-[acp] <=> 3-Oxostearoyl-[acp]. Hexadecanoyl-[acp] + Malonyl-[acyl-carrier protein] <=> 3-Oxostearoyl-[acp] + Acyl-carrier protein + CO2 (R07762, EC 2.3.1.179). Catalysed by 3-oxoacyl-[acyl-carrier-protein] synthase II: fabF.
3-Oxostearoyl-[acp] <=> (3R)-3-Hydroxyoctadecanoyl-[acyl-carrier protein]. 3-Oxostearoyl-[acp] + NADPH + H+ <=> (3R)-3-Hydroxyoctadecanoyl-[acyl-carrier protein] + NADP+ (R07763, EC 1.1.1.100). Catalysed by 3-oxoacyl-[acyl-carrier protein] reductase: fabG.
(3R)-3-Hydroxyoctadecanoyl-[acyl-carrier protein] <=> (2E)-Octadecenoyl-[acp]. (3R)-3-Hydroxyoctadecanoyl-[acyl-carrier protein] <=> (2E)-Octadecenoyl-[acp] + H2O (R07764, EC 2.3.1.-, 4.2.1.-). Catalysed by 3-hydroxyacyl-[acyl-carrier-protein] dehydratase: fabZ.
(2E)-Octadecenoyl-[acp] <=> Octadecanoyl-[acyl-carrier protein]. (2E)-Octadecenoyl-[acp] + NADH + H+ <=> Octadecanoyl-[acyl-carrier protein] + NAD+ (R07765, EC 1.3.1.9). Catalysed by enoyl-[acyl-carrier protein] reductase II: fabK.
Octanoic acid <=> [Lipoyl-carrier protein E2]-N6-octanoyl-L-lysine. ATP + Octanoic acid + Lipoyl-carrier protein E2 <=> [Lipoyl-carrier protein E2]-N6-octanoyl-L-lysine + AMP + Diphosphate (R12429, EC 6.3.1.20). Catalysed by lipoate---protein ligase: Sinf_0854.
CoA <=> Acyl-carrier protein. CoA + Apo-[acyl-carrier protein] <=> Adenosine 3',5'-bisphosphate + Acyl-carrier protein (R01625, EC 2.7.8.7). Catalysed by holo-[acyl-carrier protein] synthase: acpS (Sinf_1613).
Propanoyl-CoA <=> Propanoyl phosphate. Propanoyl-CoA + Orthophosphate <=> Propanoyl phosphate + CoA (R00921, EC 2.3.1.8). Catalysed by phosphate acetyltransferase: pta.
L-Glutamate <=> L-Glutamine. L-Glutamine + H2O <=> L-Glutamate + Ammonia (R00256, EC 6.3.5.5). Catalysed by carbamoyl-phosphate synthase large subunit: pyrAB; carbamoyl-phosphate synthase small subunit: pyrAA.
2-Oxoglutaramate <=> 2-Oxoglutarate. 2-Oxoglutaramate + H2O <=> 2-Oxoglutarate + Ammonia (R00269, EC 3.5.1.3). Catalysed by omega-amidase: Sinf_0564.
L-Glutamate <=> D-Glutamate (R00260, EC 5.1.1.3). Catalysed by glutamate racemase: racE (Sinf_1538).
2-Oxoglutarate <=> L-Glutamate. 2 L-Glutamate + NADP+ <=> L-Glutamine + 2-Oxoglutarate + NADPH + H+ (R00114, EC 1.4.1.13). Catalysed by glutamate synthase (NADPH) large chain: gltA; glutamate synthase (NADPH) small chain: gltB.
Pyridoxine <=> Pyridoxine phosphate. ATP + Pyridoxine <=> ADP + Pyridoxine phosphate (R01909, EC 2.7.1.35). Catalysed by pyridoxine kinase: pdxK (Sinf_0275), Sinf_0954.
Acetyl phosphate <=> Acetate. Acetyl phosphate + H2O <=> Acetate + Orthophosphate (R00317, EC 3.6.1.7). Catalysed by acylphosphatase: Sinf_1544.
Pyruvate <=> Acetyl-CoA. Pyruvate + CoA + NAD+ <=> Acetyl-CoA + CO2 + NADH + H+ (R00209, EC 1.2.1.104). Catalysed by pyruvate dehydrogenase E1 component subunit alpha: acoA (Sinf_0848); pyruvate dehydrogenase E1 component subunit beta: Sinf_0849; dihydrolipoyl dehydrogenase: Sinf_0851; pyruvate dehydrogenase E2 component (dihydrolipoyllysine-residue acetyltransferase): Sinf_0850.
Pyruvate <=> Acetyl-CoA. Acetyl-CoA + Formate <=> CoA + Pyruvate (R00212, EC 2.3.1.54). Catalysed by formate C-acetyltransferase: pflA (Sinf_1664).
Pyruvate <=> (S)-Lactate. (S)-Lactate + NAD+ <=> Pyruvate + NADH + H+ (R00703, EC 1.1.1.27). Catalysed by L-lactate dehydrogenase: ldhA (Sinf_0970), Sinf_1167.
Pyruvate <=> L-Cysteine. L-Cysteine + H2O <=> Hydrogen sulfide + Pyruvate + Ammonia (R00782, EC 4.4.1.13). Catalysed by cysteine-S-conjugate beta-lyase: Sinf_1496.
L-Cystine <=> Thiocysteine. L-Cystine + H2O <=> Pyruvate + Ammonia + Thiocysteine (R02408, EC 4.4.1.13). Catalysed by cysteine-S-conjugate beta-lyase: Sinf_1496.
D-Alanine <=> D-Alanyl-D-alanine. ATP + 2 D-Alanine <=> ADP + Orthophosphate + D-Alanyl-D-alanine (R01150, EC 6.3.2.4). Catalysed by D-alanine-D-alanine ligase: ddl (Sinf_0531).
D-Alanine <=> O-D-Alanyl-poly(ribitol phosphate). ATP + D-Alanine + Poly(ribitol phosphate) <=> AMP + Diphosphate + O-D-Alanyl-poly(ribitol phosphate) (R02718, EC 6.1.1.13). Catalysed by D-alanine--poly(phosphoribitol) ligase subunit 1: dltA (Sinf_1756); D-alanine--poly(phosphoribitol) ligase subunit 2: dltC (Sinf_1754).
L-Cysteine + [Enzyme]-cysteine <=> [Enzyme]-S-sulfanylcysteine. [Enzyme]-cysteine + L-Cysteine <=> [Enzyme]-S-sulfanylcysteine + L-Alanine (R07460, EC 2.8.1.7). Catalysed by cysteine desulfurase: Sinf_0821.
Phosphoenolpyruvate <=> Pyruvate. Nucleoside triphosphate + Pyruvate <=> NDP + Phosphoenolpyruvate (R02320, EC 2.7.1.40). Catalysed by pyruvate kinase: pyk.
Oxaloacetate <=> L-Aspartate. L-Aspartate + H2O + Oxygen <=> Oxaloacetate + Ammonia + Hydrogen peroxide (R00357, EC 1.4.3.16). Catalysed by L-aspartate oxidase: nadB.
2-Oxoglutarate <=> Succinyl-CoA. 2-Oxoglutarate + CoA + NAD+ <=> Succinyl-CoA + CO2 + NADH + H+ (R08549, EC 1.2.1.105). Catalysed by dihydrolipoyl dehydrogenase: Sinf_0851.
(S)-Malate <=> (S)-Lactate. (S)-Malate <=> (S)-Lactate + CO2 (R11074, EC 4.1.1.101). Catalysed by malolactic enzyme: mleS (Sinf_1751).
GTP <=> Guanosine 3'-diphosphate 5'-triphosphate. ATP + GTP <=> AMP + Guanosine 3'-diphosphate 5'-triphosphate (R00429, EC 2.7.6.5). Catalysed by GTP diphosphokinase / guanosine-3',5'-bis(diphosphate) 3'-diphosphatase: relA (Sinf_0177); GTP pyrophosphokinase: Sinf_0824, Sinf_1112.
Guanosine 3',5'-bis(diphosphate) <=> GDP. Guanosine 3',5'-bis(diphosphate) + H2O <=> GDP + Diphosphate (R00336, EC 3.1.7.2). Catalysed by GTP diphosphokinase / guanosine-3',5'-bis(diphosphate) 3'-diphosphatase: relA.
GDP <=> GTP. GTP + Pyruvate <=> GDP + Phosphoenolpyruvate (R00430, EC 2.7.1.40). Catalysed by pyruvate kinase: pyk.
Guanine <=> GMP. GMP + Diphosphate <=> Guanine + 5-Phospho-alpha-D-ribose 1-diphosphate (R01229, EC 2.4.2.22, 2.4.2.8). Catalysed by hypoxanthine phosphoribosyltransferase: hprT (Sinf_0015); xanthine phosphoribosyltransferase: xpt (Sinf_0832).
Xanthine <=> Xanthosine 5'-phosphate. Xanthosine 5'-phosphate + Diphosphate <=> Xanthine + 5-Phospho-alpha-D-ribose 1-diphosphate (R02142, EC 2.4.2.22, 2.4.2.8). Catalysed by hypoxanthine phosphoribosyltransferase: hprT; xanthine phosphoribosyltransferase: xpt.
Xanthosine <=> Xanthine. Xanthosine + Orthophosphate <=> Xanthine + alpha-D-Ribose 1-phosphate (R02297, EC 2.4.2.1). Catalysed by purine-nucleoside phosphorylase: punA; purine-nucleoside phosphorylase: deoD.
dGTP <=> dGMP. dGTP + H2O <=> dGMP + Diphosphate (R01855, EC 3.6.1.-). Catalysed by XTP/dITP diphosphohydrolase: Sinf_1537.
Deoxyguanosine <=> Guanine. Deoxyguanosine + Orthophosphate <=> Guanine + 2-Deoxy-D-ribose 1-phosphate (R01969, EC 2.4.2.1). Catalysed by purine-nucleoside phosphorylase: punA; purine-nucleoside phosphorylase: deoD.
GTP <=> dGTP. GTP + Formate <=> dGTP + CO2 + H2O (R11633, EC 1.1.98.6). Catalysed by ribonucleoside-triphosphate reductase (formate): nrdD (Sinf_1885).
Dihydrofolate <=> Folate. Dihydrofolate + NAD+ <=> Folate + NADH + H+ (R02235, EC 1.5.1.3). Catalysed by dihydrofolate reductase: dfrA.
Folate <=> Tetrahydrofolate. Tetrahydrofolate + 2 NAD+ <=> Folate + 2 NADH + 2 H+ (R00937, EC 1.5.1.3). Catalysed by dihydrofolate reductase: dfrA.
Folinic acid <=> 5,10-Methenyltetrahydrofolate. ATP + Folinic acid + H+ <=> ADP + Orthophosphate + 5,10-Methenyltetrahydrofolate (R02301, EC 6.3.3.2). Catalysed by 5-formyltetrahydrofolate cyclo-ligase: Sinf_1837.
Tetrahydrofolate <=> 10-Formyltetrahydrofolate. L-Methionyl-tRNA + 10-Formyltetrahydrofolate <=> Tetrahydrofolate + N-Formylmethionyl-tRNA (R03940, EC 2.1.2.9). Catalysed by methionyl-tRNA formyltransferase: fmt (Sinf_0401).
Tetrahydrofolate <=> 5,10-Methenyltetrahydrofolate. 5'-Phosphoribosylglycinamide + 5,10-Methenyltetrahydrofolate + H2O <=> 5'-Phosphoribosyl-N-formylglycinamide + Tetrahydrofolate (R04326, EC 2.1.2.2). Catalysed by phosphoribosylglycinamide formyltransferase 1: purN.
Folate <=> Tetrahydrofolate. Tetrahydrofolate + 2 NADP+ <=> Folate + 2 NADPH + 2 H+ (R00940, EC 1.5.1.3). Catalysed by dihydrofolate reductase: dfrA.
Dihydrofolate <=> Folate. Dihydrofolate + NADP+ <=> Folate + NADPH + H+ (R02236, EC 1.5.1.3). Catalysed by dihydrofolate reductase: dfrA.
L-Methionine <=> Methanethiol. O-Acetyl-L-homoserine + Methanethiol <=> L-Methionine + Acetate (R00651, EC 2.5.1.49). Catalysed by O-acetylhomoserine (thiol)-lyase: Sinf_1010.
P1,P4-Bis(5'-adenosyl)tetraphosphate <=> ADP. P1,P4-Bis(5'-adenosyl)tetraphosphate + H2O <=> 2 ADP (R00125, EC 3.6.1.41). Catalysed by bis(5'-nucleosyl)-tetraphosphatase (symmetrical): Sinf_1587.
Adenosine <=> Adenine. Adenosine + Orthophosphate <=> Adenine + alpha-D-Ribose 1-phosphate (R01561, EC 2.4.2.1). Catalysed by purine-nucleoside phosphorylase: punA; purine-nucleoside phosphorylase: deoD.
AMP <=> Adenine. AMP + Diphosphate <=> Adenine + 5-Phospho-alpha-D-ribose 1-diphosphate (R00190, EC 2.4.2.7). Catalysed by adenine phosphoribosyltransferase: apt (Sinf_0640).
dATP <=> dADP. dATP + Pyruvate <=> dADP + Phosphoenolpyruvate (R01138, EC 2.7.1.40). Catalysed by pyruvate kinase: pyk.
dADP <=> dAMP. ATP + dAMP <=> ADP + dADP (R01547, EC 2.7.4.3). Catalysed by adenylate kinase: adk.
Deoxyadenosine <=> Deoxyinosine. Deoxyadenosine + H2O <=> Deoxyinosine + Ammonia (R02556, EC 3.5.4.4). Catalysed by adenosine deaminase: Sinf_1293.
Deoxyadenosine <=> Adenine. Deoxyadenosine + Orthophosphate <=> Adenine + 2-Deoxy-D-ribose 1-phosphate (R02557, EC 2.4.2.1). Catalysed by purine-nucleoside phosphorylase: punA; purine-nucleoside phosphorylase: deoD.
ATP <=> dATP. ATP + Formate <=> dATP + CO2 + H2O (R11634, EC 1.1.98.6). Catalysed by ribonucleoside-triphosphate reductase (formate): nrdD.
L-Methionine <=> L-Methionine S-oxide. L-Methionine + Thioredoxin disulfide + H2O <=> L-Methionine S-oxide + Thioredoxin (R02025, EC 1.8.4.14). Catalysed by L-methionine (R)-S-oxide reductase: Sinf_0596.
1-(5'-Phosphoribosyl)-5-amino-4-imidazolecarboxamide <=> 5-Amino-4-imidazolecarboxyamide. 1-(5'-Phosphoribosyl)-5-amino-4-imidazolecarboxamide + Diphosphate <=> 5-Amino-4-imidazolecarboxyamide + 5-Phospho-alpha-D-ribose 1-diphosphate (R04378, EC 2.4.2.7). Catalysed by adenine phosphoribosyltransferase: apt.
Hypoxanthine <=> Deoxyinosine. Deoxyinosine + Orthophosphate <=> Hypoxanthine + 2-Deoxy-D-ribose 1-phosphate (R02748, EC 2.4.2.1). Catalysed by purine-nucleoside phosphorylase: punA; purine-nucleoside phosphorylase: deoD.
IMP <=> Hypoxanthine. IMP + Diphosphate <=> Hypoxanthine + 5-Phospho-alpha-D-ribose 1-diphosphate (R01132, EC 2.4.2.8). Catalysed by hypoxanthine phosphoribosyltransferase: hprT.
Dimethylallyl diphosphate <=> tRNA containing 6-isopentenyladenosine. Dimethylallyl diphosphate + tRNA adenine <=> Diphosphate + tRNA containing 6-isopentenyladenosine (R01122, EC 2.5.1.75). Catalysed by tRNA dimethylallyltransferase: miaA (Sinf_0633).
3-Methyl-2-oxobutanoic acid <=> L-Valine. L-Valine + Pyruvate <=> 3-Methyl-2-oxobutanoic acid + L-Alanine (R01215, EC 2.6.1.66). Catalysed by alanine-synthesizing transaminase: Sinf_1602.
2-Oxobutanoate <=> Propanoyl-CoA. 2-Oxobutanoate + CoA <=> Propanoyl-CoA + Formate (R06987, EC 2.3.1.54). Catalysed by formate C-acetyltransferase: pflA.
D-Fructose <=> D-Fructose 6-phosphate. ATP + D-Fructose <=> ADP + D-Fructose 6-phosphate (R00760, EC 2.7.1.4). Catalysed by fructokinase: scrK (Sinf_1617).
D-Fructose 1-phosphate <=> Glycerone phosphate. D-Fructose 1-phosphate <=> Glycerone phosphate + D-Glyceraldehyde (R02568, EC 4.1.2.13). Catalysed by fructose-bisphosphate aldolase, class II: fba.
D-Fructose 1-phosphate <=> D-Fructose 1,6-bisphosphate. ATP + D-Fructose 1-phosphate <=> ADP + D-Fructose 1,6-bisphosphate (R13203, EC 2.7.1.56). Catalysed by 1-phosphofructokinase: fruK (Sinf_1136).
D-Mannose <=> D-Mannose 6-phosphate. Protein N(pi)-phospho-L-histidine + D-Mannose <=> Protein histidine + D-Mannose 6-phosphate (R02630, EC 2.7.1.191). Catalysed by mannose PTS system EIIAB component: manL (Sinf_0330); mannose PTS system EIIC component: manM (Sinf_0329); mannose PTS system EIID component: Sinf_0328.
D-Fructose <=> D-Fructose 1-phosphate. Protein N(pi)-phospho-L-histidine + D-Fructose <=> Protein histidine + D-Fructose 1-phosphate (R03232, EC 2.7.1.202). Catalysed by fructose PTS system EIIBC or EIIC component: Sinf_1135.
alpha-D-Glucose <=> beta-D-Glucose (R01602, EC 5.1.3.3). Catalysed by aldose 1-epimerase: galM.
beta-D-Glucose <=> beta-D-Glucose 6-phosphate. ATP + beta-D-Glucose <=> ADP + beta-D-Glucose 6-phosphate (R01600, EC 2.7.1.2). Catalysed by glucokinase: glcK.
CMP <=> Cytidine. CMP + H2O <=> Cytidine + Orthophosphate (R00511, EC 3.1.3.-). Catalysed by pyrimidine 5'-nucleotidase: Sinf_0688.
Cytidine <=> Uridine. Cytidine + H2O <=> Uridine + Ammonia (R01878, EC 3.5.4.5). Catalysed by cytidine deaminase: Sinf_0629.
CMP <=> Cytidine. ATP + Cytidine <=> ADP + CMP (R00513, EC 2.7.1.48). Catalysed by uridine kinase: udk (Sinf_0590).
CMP <=> Cytidine. UTP + Cytidine <=> UDP + CMP (R00516). Catalysed by uridine kinase: udk.
CMP <=> Cytidine. GTP + Cytidine <=> GDP + CMP (R00517, EC 2.7.1.48). Catalysed by uridine kinase: udk.
CMP <=> Cytidine. dATP + Cytidine <=> dADP + CMP (R01548). Catalysed by uridine kinase: udk.
CMP <=> Cytidine. dGTP + Cytidine <=> dGDP + CMP (R02091). Catalysed by uridine kinase: udk.
CMP <=> Cytidine. dCTP + Cytidine <=> dCDP + CMP (R02371). Catalysed by uridine kinase: udk.
CMP <=> Cytidine. dUTP + Cytidine <=> dUDP + CMP (R02372). Catalysed by uridine kinase: udk.
CDP <=> CMP. ATP + CMP <=> ADP + CDP (R00512, EC 2.7.4.25). Catalysed by CMP/dCMP kinase: cmk (Sinf_1179).
dUDP <=> dUMP. ATP + dUMP <=> ADP + dUDP (R02098, EC 2.7.4.9). Catalysed by dTMP kinase: tmk.
dUMP <=> dCMP. dCMP + H2O <=> dUMP + Ammonia (R01663, EC 3.5.4.12). Catalysed by dCMP deaminase: Sinf_1625.
dUTP <=> UTP. UTP + Formate <=> dUTP + CO2 + H2O (R11635, EC 1.1.98.6). Catalysed by ribonucleoside-triphosphate reductase (formate): nrdD.
CTP <=> dCTP. CTP + Formate <=> dCTP + CO2 + H2O (R11636, EC 1.1.98.6). Catalysed by ribonucleoside-triphosphate reductase (formate): nrdD.
L-Serine <=> Dehydroalanine. L-Serine <=> Dehydroalanine + H2O (R00590, EC 4.3.1.17). Catalysed by L-serine dehydratase: sdaB, sdaA.
L-Serine <=> 5,10-Methylenetetrahydromethanopterin. L-Serine + 5,6,7,8-Tetrahydromethanopterin <=> 5,10-Methylenetetrahydromethanopterin + Glycine + H2O (R09099, EC 2.1.2.1). Catalysed by glycine hydroxymethyltransferase: glyA.
Hydroxyproline <=> L-1-Pyrroline-3-hydroxy-5-carboxylate. Hydroxyproline + NAD+ <=> L-1-Pyrroline-3-hydroxy-5-carboxylate + NADH + H+ (R03291, EC 1.5.1.2). Catalysed by pyrroline-5-carboxylate reductase: proI.
Hydroxyproline <=> L-1-Pyrroline-3-hydroxy-5-carboxylate. Hydroxyproline + NADP+ <=> L-1-Pyrroline-3-hydroxy-5-carboxylate + NADPH + H+ (R03293, EC 1.5.1.2). Catalysed by pyrroline-5-carboxylate reductase: proI.
alpha-D-Ribose 1-phosphate <=> D-Ribose 5-phosphate (R01057, EC 5.4.2.2, 5.4.2.7). Catalysed by phosphoglucomutase: pgm; phosphopentomutase: drm (Sinf_0704).
UMP <=> Uridine. UMP + H2O <=> Uridine + Orthophosphate (R00963, EC 3.1.3.-). Catalysed by pyrimidine 5'-nucleotidase: Sinf_0688.
UMP <=> Uracil. UMP + Diphosphate <=> Uracil + 5-Phospho-alpha-D-ribose 1-diphosphate (R00966, EC 2.4.2.9). Catalysed by uracil phosphoribosyltransferase: upp (Sinf_1495); pyrimidine operon attenuation protein / uracil phosphoribosyltransferase: pyrR (Sinf_1154).
UMP <=> Uridine. UTP + Uridine <=> UDP + UMP (R00967). Catalysed by uridine kinase: udk.
UMP <=> Uridine. GTP + Uridine <=> GDP + UMP (R00968, EC 2.7.1.48). Catalysed by uridine kinase: udk.
UMP <=> Uridine. ITP + Uridine <=> IDP + UMP (R00970). Catalysed by uridine kinase: udk.
UMP <=> Uridine. dGTP + Uridine <=> dGDP + UMP (R01880). Catalysed by uridine kinase: udk.
UMP <=> Uridine. dTTP + Uridine <=> dTDP + UMP (R02097). Catalysed by uridine kinase: udk.
UMP <=> Uridine. dCTP + Uridine <=> dCDP + UMP (R02327). Catalysed by uridine kinase: udk.
UMP <=> Uridine. dUTP + Uridine <=> dUDP + UMP (R02332). Catalysed by uridine kinase: udk.
Thiamin diphosphate <=> Thiamin monophosphate. Thiamin diphosphate + H2O <=> Thiamin monophosphate + Orthophosphate (R00615, EC 3.6.1.-). Catalysed by ribosome biogenesis GTPase / thiamine phosphate phosphatase: Sinf_1714.
Thiamin diphosphate <=> Thiamin triphosphate. Thiamin diphosphate + ADP <=> Thiamin triphosphate + AMP (R11319, EC 2.7.4.3). Catalysed by adenylate kinase: adk.
Inositol 1-phosphate <=> myo-Inositol. Inositol 1-phosphate + H2O <=> myo-Inositol + Orthophosphate (R01185, EC 3.1.3.25). Catalysed by myo-inositol-1(or 4)-monophosphatase: Sinf_0996.
L-Homocysteine <=> L-Methionine. S-Methyl-L-methionine + L-Homocysteine <=> 2 L-Methionine (R11063, EC 2.1.1.10). Catalysed by homocysteine S-methyltransferase: mmuM (Sinf_1083).
UDP-N-acetylmuramoyl-L-alanyl-gamma-D-glutamyl-meso-2,6-diaminopimelate <=> UDP-N-acetylmuramoyl-L-alanyl-D-glutamyl-6-carboxy-L-lysyl-D-alanyl-D-alanine. ATP + UDP-N-acetylmuramoyl-L-alanyl-gamma-D-glutamyl-meso-2,6-diaminopimelate + D-Alanyl-D-alanine <=> ADP + Orthophosphate + UDP-N-acetylmuramoyl-L-alanyl-D-glutamyl-6-carboxy-L-lysyl-D-alanyl-D-alanine (R04617, EC 6.3.2.10). Catalysed by UDP-N-acetylmuramoyl-tripeptide--D-alanyl-D-alanine ligase: murF (Sinf_0534).
